Glycerophospholipid metabolism in Clavibacter michiganensis subsp. sepedonicus (strain ATCC 33113 / JCM 9667)
Subsystem of Path2Models BMID000000140457, a genome-scale metabolic model of Clavibacter michiganensis subsp. sepedonicus (strain ATCC 33113 / JCM 9667). It holds 13 reactions and 9 genes.
The model assigns no subsystems; reactions are grouped by the KEGG pathway of their KEGG reaction, so a group may be only a fragment of its pathway. Arrows are two-way because the pipeline did not curate directions.

1. sn-Glycero-3-phosphoethanolamine glycerophosphohydrolase, EC 3.1.4.2, 3.1.4.46
   H2O + sn-glycero-3-phosphoethanolamine zwitterion <=> H(+) + ethanolamine + sn-glycerol 3-phosphate(2-)  (intracellular)
   Genes: CMS_RS02695 or CMS_RS08365
   KEGG R01470

2. Phosphatidylglycerol cholinephosphohydrolase, EC 3.1.4.3
   H2O + sn-glycerol 3-phosphate(2-) <=> H(+) + 1,2-diacyl-sn-glycerol + sn-glycerol 3-phosphate(2-)  (intracellular)
   Genes: CMS_RS01320
   KEGG R02027

3. Phosphatidylcholine cholinephosphohydrolase, EC 3.1.4.3
   H(+) + choline phosphate + 1,2-diacyl-sn-glycerol <=> a 1,2-diacyl-sn-glycero-3-phosphocholine + H2O  (intracellular)
   Genes: CMS_RS01320
   KEGG R01312

4. Phosphatidylethanolamine ethanolaminephosphohydrolase, EC 3.1.4.3
   H2O + sn-glycero-3-phosphoethanolamine zwitterion <=> phosphoethanolamine + 1,2-diacyl-sn-glycerol  (intracellular)
   Genes: CMS_RS01320
   KEGG R02052

5. sn-Glycerol-3-phosphate:NAD+ 2-oxidoreductase, EC 1.1.1.261, 1.1.1.8, 1.1.1.94
   H(+) + NADH(2-) + glycerone phosphate <=> sn-glycerol 3-phosphate(2-) + NAD(+)  (intracellular)
   Genes: CMS_RS10130
   KEGG R00842

6. sn-Glycerol-3-phosphate:NADP+ 2-oxidoreductase, EC 1.1.1.261, 1.1.1.94
   H(+) + NADPH + glycerone phosphate <=> NADP(+) + sn-glycerol 3-phosphate(2-)  (intracellular)
   Genes: CMS_RS10130
   KEGG R00844

7. sn-Glycerol-3-phosphate:(acceptor) 2-oxidoreductase, EC 1.1.5.3, 1.1.99.5
   H(+) + sn-glycerol 3-phosphate(2-) + FAD <=> H(+) + FADH2 + glycerone phosphate  (intracellular)
   Genes: CMS_RS03550
   KEGG R00848

8. sn-Glycero-3-phosphocholine glycerophosphohydrolase, EC 3.1.4.2, 3.1.4.46
   H2O + L-alpha-glycerophosphocholine <=> H(+) + sn-glycerol 3-phosphate(2-) + choline  (intracellular)
   Genes: CMS_RS02695 or CMS_RS08365
   KEGG R01030

9. CDP-diacylglycerol:sn-glycerol-3-phosphate 3-phosphatidyltransferase, EC 2.7.8.5
   H(+) + CMP + 3-(3-sn-phosphatidyl)-sn-glycerol 1-phosphate <=> a CDP-diacylglycerol + sn-glycerol 3-phosphate(2-)  (intracellular)
   Genes: pgsA
   KEGG R01801

10. CTP:phosphatidate cytidyltransferase, EC 2.7.7.41
   H(+) + diphosphate(3-) + a CDP-diacylglycerol <=> H(+) + a 1,2-diacylglycerol-3-phosphate + CTP(3-)  (intracellular)
   Genes: CMS_RS03905
   KEGG R01799

11. acyl-CoA:1-acyl-sn-glycerol-3-phosphate 2-O-acyltransferase, EC 2.3.1.51
   a 1,2-diacylglycerol-3-phosphate + CoA <=> 1-acyl-sn-glycerol 3-phosphate + acyl-CoA  (intracellular)
   Genes: CMS_RS06705
   KEGG R02241

12. CDP-diacylglycerol:phosphatidylglycerol 3-phosphatidyltransferase, EC 2.7.8.-, 2.7.8.5
   H(+) + CMP + a cardiolipin <=> a CDP-diacylglycerol + sn-glycerol 3-phosphate(2-)  (intracellular)
   Genes: cls
   KEGG R02030

13. R07390, EC 2.7.8.-
   alditol + a cardiolipin <=> 2 sn-glycerol 3-phosphate(2-)  (intracellular)
   Genes: cls
   KEGG R07390

Genes: CMS_RS06705, CMS_RS01320, CMS_RS02695, CMS_RS08365, CMS_RS10130, CMS_RS03550, CMS_RS03905, pgsA, cls